MetaCyc:pyrimidine deoxyribonucleotides de novo biosynthesis II in Arabidopsis thaliana
Subsystem of Model Exported from COBRA Toolbox (emilpaulitz/PCM), a genome-scale metabolic model of Arabidopsis thaliana. It holds 5 reactions and 3 genes.

- Adenosine 5-triphosphate + H+, proton + dTDP <-> Adenosine 5-diphosphate + dTTP in the chloroplast. ATP:dTDP phosphotransferase (EC 2.7.4.6), encoded by NDPK3 or NDPK2 or AT4G23900.
- Adenosine 5-triphosphate + H+, proton + dTMP -> Adenosine 5-diphosphate + dTDP in the chloroplast. ATP:dTMP phosphotransferase (EC 2.7.4.12, 2.7.4.9), no gene assigned. Imported from aragem model, gpr from Uniprot
- H2O, water + H+, proton + dUTP -> Diphosphate, Pyrophosphate + dUMP in the chloroplast. dUTP nucleotidohydrolase (EC 3.6.1.23), encoded by unknown gene. Evidence and GPR from Uniprot or BRENDA
- Formate + Uridine triphosphate + H+, proton -> H2O, water + CO2, carbon dioxide + dUTP in the chloroplast. UTP:formate 2'-oxidoreductase (EC 1.1.98.6), no gene assigned. Evidence and GPR from Uniprot or BRENDA
- H2O, water + dCTP -> Ammonia + 3 H+, proton + dUTP in the chloroplast. dCTP aminohydrolase (EC 3.5.4.13), no gene assigned. Evidence and GPR from Uniprot or BRENDA